Pyruvate metabolism in Staphylococcus aureus subsp aureus 21200
Subsystem of AGORA2 Staphylococcus aureus subsp aureus 21200, a genome-scale metabolic model of Staphylococcus aureus subsp aureus 21200, version 2.01. It holds 22 reactions and 26 genes.

reaction | equation | compartment | EC | gene rule | PMID
aldehyde dehydrogenase (aminoacetaldehyde, nad[c]) | Aminoacetaldehyde + H2O + NAD+ ⇌ Glycine + 2 H+ + NADH | cytosol | 1.2.1.3 | SA21200_RS13290 or SA21200_RS07880 | -
acetoin dehydrogenase | (R)-Acetoin + NAD+ → Diacetyl + H+ + NADH | cytosol | 1.1.1.5 | SA21200_RS10935 | -
2-Oxogluterate synthase | CO2 + NADH + Succinyl-CoA → 2-Oxoglutarate + CoA + NAD+ | cytosol | 1.2.4.2, 1.8.1.4, 2.3.1.61 | SA21200_RS05355 or SA21200_RS05350 | -
alcohol dehydrogenase (glycerol) | D-Glyceraldehyde + H+ + NADH ⇌ Glycerol + NAD+ | cytosol | 1.1.1.1 | SA21200_RS11035 or SA21200_RS04650 | -
Dihydroxyacetone phosphotransferase | glycerone + Phosphoenolpyruvate → Dihydroxyacetone phosphate + Pyruvate | cytosol | 2.7.1.121 | SA21200_RS07155 or SA21200_RS07155 or SA21200_RS07160 or SA21200_RS07165 | -
D-Lactate Dehydrogenase | D-lactate + NAD+ ⇌ H+ + NADH + Pyruvate | cytosol | 1.1.1.28 | SA21200_RS04310 or SA21200_RS12810 | -
pyruvate formate lyase | CoA + Pyruvate → Acetyl-CoA + Formate | cytosol | 2.3.1.54 | SA21200_RS11360 or SA21200_RS11365 | -
acetaldehyde dehydrogenase (acetylating) | Acetaldehyde + CoA + NAD+ ⇌ Acetyl-CoA + H+ + NADH | cytosol | 1.2.1.10 | SA21200_RS11035 | -
Acetyl-CoA:carbon-dioxide ligase (ADP-forming) | Acetyl-CoA + Carboxybiotin-carboxyl-carrier protein → Holocarboxylase (biotin covalent bound to Lys residue of apoC) + Malonyl-CoA | cytosol | 6.4.1.2 | SA21200_RS06670 and SA21200_RS06665 | -
phosphotransacetylase | Acetyl-CoA + phosphate ⇌ Acetyl phosphate + CoA | cytosol | 2.3.1.8 | SA21200_RS04740 | -
acetate kinase | Acetate + ATP ⇌ Acetyl phosphate + ADP | cytosol | 2.7.2.1 | SA21200_RS06720 | -
acylphosphatase (2) | Acetyl phosphate + H2O → Acetate + H+ + phosphate | cytosol | 3.6.1.7 | SA21200_RS05305 | -
pyruvate oxidase | H2O + Pyruvate + Ubiquinone-8 → Acetate + CO2 + Ubiquinol-8 | cytosol | 1.2.2.2 | SA21200_RS12885 or SA21200_RS12885 | -
pyruvate decarboxylase | H+ + Pyruvate → Acetaldehyde + CO2 | cytosol | 4.1.1.1 | SA21200_RS11220 | -
Hydroxyacylglutathione Hydrolase | H2O + (R)-S-lactoylglutathionate(1-) → Reduced glutathione + H+ + D-lactate | cytosol | 3.1.2.6 | SA21200_RS05965 | -
D-Lactate dehydrogenase irreversible | 2 Ferricytochrome c + D-lactate → 2 Ferrocytochrome C + 2 H+ + Pyruvate | cytosol | 1.1.2.4, 1.1.2.5 | SA21200_RS04310 or SA21200_RS12810 | -
D-lactate dehydrogenase | D-lactate + Ubiquinone-8 → Pyruvate + Ubiquinol-8 | cytosol | 1.1.2.4 | SA21200_RS04310 or SA21200_RS12810 | -
Lactaldehyde Dehydrogenase | H2O + (S)-lactaldehyde + NAD+ → 2 H+ + L-lactate + NADH | cytosol | 1.2.1.22 | SA21200_RS11130 | -
L-Lactate dehydrogenase, irreversible | 2 Ferricytochrome c + L-lactate → 2 Ferrocytochrome C + 2 H+ + Pyruvate | cytosol | - | SA21200_RS04505 or SA21200_RS04025 | -
L-Lactate dehydrogenase (ubiquinone) | L-lactate + Ubiquinone-8 → Pyruvate + Ubiquinol-8 | cytosol | 1.1.2.3 | SA21200_RS04025 or SA21200_RS04505 | -
L-Lactate dehydrogenase (menaquinone) | L-lactate + Menaquinone 8 → Menaquinol 8 + Pyruvate | cytosol | 1.1.2.3 | SA21200_RS04025 or SA21200_RS04505 | -
Malic Enzyme (NADP) | L-malate + NADP+ → CO2 + NADPH + Pyruvate | cytosol | 1.1.1.40 | SA21200_RS06675 | -